Alternate Carbon Metabolism in Deinococcus puniceus
Subsystem of KBase model GCF_001644565.1, a genome-scale metabolic model of Deinococcus puniceus. It holds 4 reactions and 4 genes.
The model file names no subsystems; reactions are grouped by the subsystem or pathway that their identifiers have in BiGG, VMH, KEGG or MetaCyc, so a group may be only a fragment of its pathway.

1. Glycolate oxidase
   Glycolate + Ubiquinone-8 <-> Glyoxalate + Ubiquinol-8  (cytosol)
   Genes: SU48_RS05230 and SU48_RS05245 and SU48_RS05240

2. Glycolate oxidase
   Glycolate + Menaquinone 8 -> Glyoxalate + Menaquinol 8  (cytosol)
   Genes: SU48_RS05245 and SU48_RS05230 and SU48_RS05240

3. Glycolate oxidase
   Glycolate + 2-Demethylmenaquinone 8 -> Glyoxalate + 2-Demethylmenaquinol 8  (cytosol)
   Genes: SU48_RS05230 and SU48_RS05245 and SU48_RS05240

4. Amylomaltase (maltohexaose), EC 2.4.1.25
   Maltose + Maltohexaose <-> D-Glucose + Maltoheptaose  (cytosol)
   Genes: SU48_RS06910

Genes: SU48_RS05230, SU48_RS05245, SU48_RS05240, SU48_RS06910